SRR9222417.asm1 (Gibbons-Lab/2021_microbiome_course_data): Valine, leucine, and isoleucine metabolism
Organism: an organism or community that the file does not name
22 reactions and 10 genes.
The model file names no subsystems; reactions are grouped by the subsystem or pathway that their identifiers have in BiGG, VMH, KEGG or MetaCyc, so a group may be only a fragment of its pathway.

1. 3-hydroxyisobutyryl-CoA hydrolase, EC 3.1.2.4
   (S)-3-Hydroxyisobutyryl-CoA + H2O => 3-Hydroxy-2-methylpropanoate + Coenzyme A + H+  (cytosol)
   MetaNetX MNXR137943

2. 3-hydroxyisobutyrate dehydrogenase, EC 1.1.1.35
   3-Hydroxy-2-methylpropanoate + Nicotinamide adenine dinucleotide => H+ + (S)-Methylmalonate semialdehyde + Nicotinamide adenine dinucleotide - reduced  (cytosol)
   Genes: k141_12_27
   MetaNetX MNXR100633

3. L 3 aminoisobutyrate transaminase
   L-Alanine + (S)-Methylmalonate semialdehyde <=> L-3-Amino-isobutanoate + Pyruvate  (cytosol)

4. Valine-pyruvate aminotransferase, EC 2.6.1.66
   3-Methyl-2-oxobutanoate + L-Alanine <=> Pyruvate + L-Valine  (cytosol)
   Genes: k141_30_32
   Rhea 22912, 22913; KEGG R01215; MetaNetX MNXR105217

5. 2-aceto-2-hydroxybutanoate synthase, EC 2.2.1.6
   2-Oxobutanoate + H+ + Pyruvate => (S)-2-Aceto-2-hydroxybutanoate + CO2  (cytosol)
   Rhea 27654, 27655; KEGG R08648; MetaNetX MNXR95260

6. Ketol-acid reductoisomerase (2-Acetolactate), EC 1.1.1.86
   (S)-2-Aceto-2-hydroxybutanoate + H+ + Nicotinamide adenine dinucleotide phosphate - reduced <=> (R)-2,3-Dihydroxy-3-methylpentanoate + Nicotinamide adenine dinucleotide phosphate  (cytosol)
   Rhea 13493, 13494; MetaNetX MNXR100902

7. Dihydroxy-acid dehydratase (2,3-dihydroxy-3-methylpentanoate), EC 4.2.1.9
   (R)-2,3-Dihydroxy-3-methylpentanoate => (S)-3-Methyl-2-oxopentanoate + H2O  (cytosol)
   Rhea 27694, 27695; KEGG R05070; MetaNetX MNXR97359

8. Isoleucine transaminase, EC 2.6.1.42
   2-Oxoglutarate + L-Isoleucine <=> (S)-3-Methyl-2-oxopentanoate + L-Glutamate  (cytosol)
   Genes: k141_0_226
   Rhea 24801, 24802; KEGG R02199; MetaNetX MNXR96228

9. Leucine transaminase, EC 2.6.1.42, 2.6.1.6, 2.6.1.67
   2-Oxoglutarate + L-Leucine <=> 4-Methyl-2-oxopentanoate + L-Glutamate  (cytosol)
   Genes: k141_0_226
   Rhea 18321, 18322; KEGG R01090; MetaNetX MNXR96229

10. Valine transaminase, EC 2.6.1.42, 2.6.1.6
   2-Oxoglutarate + L-Valine <=> 3-Methyl-2-oxobutanoate + L-Glutamate  (cytosol)
   Genes: k141_0_226
   Rhea 24813, 24814; KEGG R01214; MetaNetX MNXR96230

11. 2-isopropylmalate synthase, EC 2.3.3.13
   3-Methyl-2-oxobutanoate + Acetyl-CoA + H2O => 3-Carboxy-3-hydroxy-4-methylpentanoate + Coenzyme A + H+  (cytosol)
   Genes: k141_30_14
   Rhea 21524, 21525; KEGG R01213; MetaNetX MNXR100879

12. 2-isopropylmalate hydratase, EC 4.2.1.33
   2-Isopropylmaleate + H2O <=> 3-Carboxy-3-hydroxy-4-methylpentanoate  (cytosol)
   Genes: k141_30_13
   Rhea 16293, 16294; KEGG R03968; MetaNetX MNXR100826

13. Acetolactate synthase, EC 2.2.1.6
   H+ + 2 Pyruvate => (S)-2-Acetolactate + CO2  (cytosol)
   Rhea 25249, 25250; KEGG R00226; MetaNetX MNXR95271

14. Ketol-acid reductoisomerase (2,3-dihydroxy-3-methylbutanoate), EC 1.1.1.383, 1.1.1.86
   (R)-2,3-Dihydroxy-3-methylbutanoate + Nicotinamide adenine dinucleotide phosphate <=> (S)-2-Acetolactate + H+ + Nicotinamide adenine dinucleotide phosphate - reduced  (cytosol)
   Rhea 22068, 22069; KEGG R04439; MetaNetX MNXR97523

15. Acyl CoA dehydrogenase  isobutyryl CoA, EC 1.3.99.2
   2 Isobutyryl-CoA + O2 => 2 2-Methylprop-2-enoyl-CoA + 2 H2O  (cytosol)
   MetaNetX MNXR95362

16. IBHH
   2 methylbutyraldehyde + Nicotinamide adenine dinucleotide - reduced <=> H+ + Isobutanol + Nicotinamide adenine dinucleotide  (cytosol)
   Genes: k141_0_32 or k141_62_66

17. 3-isopropylmalate dehydrogenase, EC 1.1.1.85
   3-Carboxy-2-hydroxy-4-methylpentanoate + Nicotinamide adenine dinucleotide => 3-Carboxy-4-methyl-2-oxopentanoate + H+ + Nicotinamide adenine dinucleotide - reduced  (cytosol)
   Genes: k141_30_12
   Rhea 10892, 10893; KEGG R04426; MetaNetX MNXR100878

18. 2-Oxo-4-methyl-3-carboxypentanoate decarboxylation, EC 1.1.1.85
   3-Carboxy-4-methyl-2-oxopentanoate + H+ => 4-Methyl-2-oxopentanoate + CO2  (cytosol)
   Genes: k141_0_226 or k141_30_12 (can also be spontaneous)
   Rhea 25078, 25079; KEGG R01652; MetaNetX MNXR102180

19. 3-isopropylmalate dehydratase, EC 4.2.1.33
   3-Carboxy-2-hydroxy-4-methylpentanoate <=> 2-Isopropylmaleate + H2O  (cytosol)
   Genes: k141_30_13
   Rhea 10676, 10677; KEGG R04001; MetaNetX MNXR100827

20. Methylmalonate semialdehyde dehydrogenase, EC 1.2.1.27
   2-Methyl-3-oxopropanoate + Coenzyme A + Nicotinamide adenine dinucleotide => CO2 + Nicotinamide adenine dinucleotide - reduced + Propanoyl-CoA  (cytosol)
   KEGG R00922; MetaNetX MNXR101662

21. L-threonine deaminase, EC 4.3.1.19
   L-Threonine => 2-Oxobutanoate + Ammonium  (cytosol)
   Genes: k141_76_29 or k141_91_16
   Rhea 22108, 22109; KEGG R00996; MetaNetX MNXR104714

22. Dihydroxy-acid dehydratase (2,3-dihydroxy-3-methylbutanoate), EC 4.2.1.9
   (R)-2,3-Dihydroxy-3-methylbutanoate => 3-Methyl-2-oxobutanoate + H2O  (cytosol)
   Rhea 24809, 24810; KEGG R04441; MetaNetX MNXR97358